A KEGG organism pathway
Organism: Mangrovibacter phragmitis (Prokaryotes > Bacteria > Enterobacteria > Mangrovibacter)
Derived from the reference map by orthology, which does not show that the pathway is active here.

[Reaction sequence 1]
1) beta-D-Glucose 6-phosphate => D-Glucono-1,5-lactone 6-phosphate. beta-D-Glucose 6-phosphate + NADP+ <=> D-Glucono-1,5-lactone 6-phosphate + NADPH + H+ (R02736, EC 1.1.1.363, 1.1.1.49). Catalysed by glucose-6-phosphate 1-dehydrogenase: zwf (MPHASIOC01_001537). Alternatively: beta-D-Glucose 6-phosphate + NAD+ <=> D-Glucono-1,5-lactone 6-phosphate + NADH + H+ (R10907, EC 1.1.1.363). Catalysed by glucose-6-phosphate 1-dehydrogenase: zwf.
2) D-Glucono-1,5-lactone 6-phosphate => 6-Phospho-D-gluconate. D-Glucono-1,5-lactone 6-phosphate + H2O <=> 6-Phospho-D-gluconate (R02035, EC 3.1.1.31). Catalysed by 6-phosphogluconolactonase: pgl (MPHASIOC01_000479).
3) 6-Phospho-D-gluconate => D-Ribulose 5-phosphate. 6-Phospho-D-gluconate + NADP+ <=> D-Ribulose 5-phosphate + CO2 + NADPH + H+ (R01528, EC 1.1.1.44). Catalysed by 6-phosphogluconate dehydrogenase: gndA (MPHASIOC01_002268). Alternatively: 6-Phospho-D-gluconate + NAD+ <=> D-Ribulose 5-phosphate + CO2 + NADH + H+ (R10221, EC 1.1.1.343). Catalysed by 6-phosphogluconate dehydrogenase: gndA.
4) D-Ribulose 5-phosphate <=> D-Xylulose 5-phosphate (R01529, EC 5.1.3.1). Catalysed by ribulose-phosphate 3-epimerase: MPHASIOC01_000746, rpe (MPHASIOC01_003832).
5) From the product of step 3: D-Ribulose 5-phosphate <=> D-Ribose 5-phosphate. D-Ribose 5-phosphate <=> D-Ribulose 5-phosphate (R01056, EC 5.3.1.6). Catalysed by ribose 5-phosphate isomerase A: rpiA (MPHASIOC01_003322).
6) D-Ribose 5-phosphate + D-Xylulose 5-phosphate <=> Sedoheptulose 7-phosphate + D-Glyceraldehyde 3-phosphate. Sedoheptulose 7-phosphate + D-Glyceraldehyde 3-phosphate <=> D-Ribose 5-phosphate + D-Xylulose 5-phosphate (R01641, EC 2.2.1.1). Catalysed by transketolase: MPHASIOC01_001619, MPHASIOC01_001620, MPHASIOC01_002621, MPHASIOC01_002622, tkt (MPHASIOC01_003331).
7) Sedoheptulose 7-phosphate + D-Glyceraldehyde 3-phosphate <=> D-Erythrose 4-phosphate + D-Fructose 6-phosphate (R08575, EC 2.2.1.2). Catalysed by transaldolase: tal (MPHASIOC01_002757), tal (MPHASIOC01_004576).
8) D-Erythrose 4-phosphate + D-Xylulose 5-phosphate <=> D-Fructose 6-phosphate + D-Glyceraldehyde 3-phosphate. D-Fructose 6-phosphate + D-Glyceraldehyde 3-phosphate <=> D-Erythrose 4-phosphate + D-Xylulose 5-phosphate (R01067, EC 2.2.1.1). Catalysed by transketolase: MPHASIOC01_001619, MPHASIOC01_001620, MPHASIOC01_002621, MPHASIOC01_002622, tkt.
9) D-Fructose 6-phosphate <=> alpha-D-Glucose 6-phosphate. alpha-D-Glucose 6-phosphate <=> D-Fructose 6-phosphate (R13199, EC 5.3.1.9). Catalysed by glucose-6-phosphate isomerase: pgi (MPHASIOC01_005137).
10) alpha-D-Glucose 6-phosphate <=> beta-D-Glucose 6-phosphate (R02739, EC 5.3.1.9). Catalysed by glucose-6-phosphate isomerase: pgi.

[Reaction sequence 2]
1) alpha-D-Glucose => alpha-D-Glucose 6-phosphate. ATP + alpha-D-Glucose <=> ADP + alpha-D-Glucose 6-phosphate (R01786, EC 2.7.1.2). Catalysed by glucokinase: glk (MPHASIOC01_002681).
2) alpha-D-Glucose 6-phosphate <=> D-Fructose 6-phosphate. Reaction R13199 (pgi), as in step 9 of reaction sequence 1.
3) D-Fructose 6-phosphate => D-Fructose 1,6-bisphosphate. ATP + D-Fructose 6-phosphate <=> ADP + D-Fructose 1,6-bisphosphate (R00756, EC 2.7.1.11). Catalysed by 6-phosphofructokinase 1: MPHASIOC01_004789, pfkA (MPHASIOC01_005322); 6-phosphofructokinase 2: pfkB (MPHASIOC01_001025).
4) D-Fructose 1,6-bisphosphate <=> Glycerone phosphate + D-Glyceraldehyde 3-phosphate (R01068, EC 4.1.2.13). Catalysed by fructose-bisphosphate aldolase, class II: MPHASIOC01_000187, MPHASIOC01_000188, fbaA (MPHASIOC01_003328), MPHASIOC01_004786; fructose-bisphosphate aldolase, class I: fbaB (MPHASIOC01_002339).
5) Glycerone phosphate <=> D-Glyceraldehyde 3-phosphate. D-Glyceraldehyde 3-phosphate <=> Glycerone phosphate (R01015, EC 5.3.1.1). Catalysed by triosephosphate isomerase (TIM): tpiA (MPHASIOC01_005319).
6) D-Glyceraldehyde 3-phosphate <=> 3-Phospho-D-glyceroyl phosphate. D-Glyceraldehyde 3-phosphate + Orthophosphate + NAD+ <=> 3-Phospho-D-glyceroyl phosphate + NADH + H+ (R01061, EC 1.2.1.12). Catalysed by glyceraldehyde 3-phosphate dehydrogenase (phosphorylating): gapA (MPHASIOC01_000995), gap (MPHASIOC01_004279), gap (MPHASIOC01_004358).
7) 3-Phospho-D-glyceroyl phosphate <=> 3-Phospho-D-glycerate. ATP + 3-Phospho-D-glycerate <=> ADP + 3-Phospho-D-glyceroyl phosphate (R01512, EC 2.7.2.3). Catalysed by phosphoglycerate kinase: pgk (MPHASIOC01_003329).
8) 3-Phospho-D-glycerate <=> 2-Phospho-D-glycerate. 2-Phospho-D-glycerate <=> 3-Phospho-D-glycerate (R01518, EC 5.4.2.11, 5.4.2.12). Catalysed by 2,3-bisphosphoglycerate-dependent phosphoglycerate mutase: gpmA (MPHASIOC01_000425); 2,3-bisphosphoglycerate-independent phosphoglycerate mutase: gpmM (MPHASIOC01_005374); 2,3-bisphosphoglycerate-dependent phosphoglycerate mutase: gpmB (MPHASIOC01_004588).
9) 2-Phospho-D-glycerate <=> Phosphoenolpyruvate. 2-Phospho-D-glycerate <=> Phosphoenolpyruvate + H2O (R00658, EC 4.2.1.11). Catalysed by enolase 1/2/3: eno (MPHASIOC01_000148), eno (MPHASIOC01_003196).
10) Phosphoenolpyruvate => Pyruvate. ATP + Pyruvate <=> ADP + Phosphoenolpyruvate (R00200, EC 2.7.1.40). Catalysed by pyruvate kinase: pykF (MPHASIOC01_001074), pyk (MPHASIOC01_001539).

[Reaction sequence 3]
1) Acetyl-CoA + Oxaloacetate <=> Citrate. Citrate + CoA <=> Acetyl-CoA + H2O + Oxaloacetate (R00351, EC 2.3.3.1). Catalysed by citrate synthase: MPHASIOC01_000397, MPHASIOC01_004012.
2) Citrate => Isocitrate. Citrate <=> cis-Aconitate + H2O (R01325, EC 4.2.1.3). Catalysed by aconitate hydratase 2 / 2-methylisocitrate dehydratase: acnB (MPHASIOC01_003040), acnB (MPHASIOC01_004489); aconitate hydratase A / 2-methylisocitrate dehydratase: acnA (MPHASIOC01_001377). Then: Isocitrate <=> cis-Aconitate + H2O (R01900, EC 4.2.1.3). Catalysed by aconitate hydratase 2 / 2-methylisocitrate dehydratase: acnB; aconitate hydratase A / 2-methylisocitrate dehydratase: acnA. Alternatively: Citrate <=> Isocitrate (R01324, EC 4.2.1.3). Catalysed by aconitate hydratase 2 / 2-methylisocitrate dehydratase: acnB; aconitate hydratase A / 2-methylisocitrate dehydratase: acnA.
3) Isocitrate => 2-Oxoglutarate. Isocitrate + NADP+ <=> Oxalosuccinate + NADPH + H+ (R01899, EC 1.1.1.42). Catalysed by isocitrate dehydrogenase: icd (MPHASIOC01_000901). Then: Oxalosuccinate <=> 2-Oxoglutarate + CO2 (R00268, EC 1.1.1.42). Catalysed by isocitrate dehydrogenase: icd. Alternatively: Isocitrate + NADP+ <=> 2-Oxoglutarate + CO2 + NADPH + H+ (R00267, EC 1.1.1.42). Catalysed by isocitrate dehydrogenase: icd.
4) 2-Oxoglutarate + Enzyme N6-(lipoyl)lysine => [Dihydrolipoyllysine-residue succinyltransferase] S-succinyldihydrolipoyllysine. 2-Oxoglutarate + Thiamin diphosphate <=> 3-Carboxy-1-hydroxypropyl-ThPP + CO2 (R00621, EC 1.2.4.2). Catalysed by 2-oxoglutarate dehydrogenase E1 component: sucA (MPHASIOC01_000402). Then: 3-Carboxy-1-hydroxypropyl-ThPP + Enzyme N6-(lipoyl)lysine <=> [Dihydrolipoyllysine-residue succinyltransferase] S-succinyldihydrolipoyllysine + Thiamin diphosphate (R03316, EC 1.2.4.2). Catalysed by 2-oxoglutarate dehydrogenase E1 component: sucA. Alternatively: 2-Oxoglutarate + Enzyme N6-(lipoyl)lysine <=> [Dihydrolipoyllysine-residue succinyltransferase] S-succinyldihydrolipoyllysine + CO2 (R01700, EC 1.2.4.2). Catalysed by 2-oxoglutarate dehydrogenase E1 component: sucA.
5) [Dihydrolipoyllysine-residue succinyltransferase] S-succinyldihydrolipoyllysine => Succinyl-CoA + Enzyme N6-(dihydrolipoyl)lysine. Succinyl-CoA + Enzyme N6-(dihydrolipoyl)lysine <=> CoA + [Dihydrolipoyllysine-residue succinyltransferase] S-succinyldihydrolipoyllysine (R02570, EC 2.3.1.61). Catalysed by 2-oxoglutarate dehydrogenase E2 component (dihydrolipoamide succinyltransferase): odhB (MPHASIOC01_000403).
6) Enzyme N6-(dihydrolipoyl)lysine => Enzyme N6-(lipoyl)lysine. Enzyme N6-(dihydrolipoyl)lysine + NAD+ <=> Enzyme N6-(lipoyl)lysine + NADH + H+ (R07618, EC 1.8.1.4). Catalysed by dihydrolipoyl dehydrogenase: lpdA (MPHASIOC01_003152), lpdA (MPHASIOC01_004490).
7) Succinyl-CoA <=> Succinate. ATP + Succinate + CoA <=> ADP + Orthophosphate + Succinyl-CoA (R00405, EC 6.2.1.5). Catalysed by succinyl-CoA synthetase alpha subunit: sucD (MPHASIOC01_000405); succinyl-CoA synthetase beta subunit: sucC (MPHASIOC01_000404).
8) Succinate <=> Fumarate. Quinone + Succinate <=> Hydroquinone + Fumarate (R02164, EC 1.3.5.1). Catalysed by succinate dehydrogenase flavoprotein subunit: sdhA (MPHASIOC01_000400); succinate dehydrogenase iron-sulfur subunit: MPHASIOC01_000401; succinate dehydrogenase cytochrome b subunit: sdhC (MPHASIOC01_000398); succinate dehydrogenase membrane anchor subunit: sdhD (MPHASIOC01_000399); succinate dehydrogenase flavoprotein subunit: frdA (MPHASIOC01_004953); succinate dehydrogenase iron-sulfur subunit: MPHASIOC01_004954; succinate dehydrogenase subunit C: frdC (MPHASIOC01_004955); succinate dehydrogenase subunit D: frdD (MPHASIOC01_004956).
9) Fumarate <=> (S)-Malate. (S)-Malate <=> Fumarate + H2O (R01082, EC 4.2.1.2). Catalysed by fumarate hydratase, class I: fumA (MPHASIOC01_001121), fumA (MPHASIOC01_004291); fumarate hydratase, class II: fumC (MPHASIOC01_001122).
10) (S)-Malate => Oxaloacetate. (S)-Malate + NAD+ <=> Oxaloacetate + NADH + H+ (R00342, EC 1.1.1.37). Catalysed by malate dehydrogenase: mdh (MPHASIOC01_003723). Alternatively: (S)-Malate + Quinone <=> Oxaloacetate + Hydroquinone (R00361, EC 1.1.5.4). Catalysed by malate dehydrogenase (quinone): mqo (MPHASIOC01_001555).

[Reaction sequence 4]
1) Acetyl-CoA + Oxaloacetate <=> Citrate. Reaction R00351 (MPHASIOC01_000397, MPHASIOC01_004012), as in step 1 of reaction sequence 3.
2) Citrate => cis-Aconitate. Reaction R01325 (acnB, acnA), as in step 2 of reaction sequence 3.
3) cis-Aconitate => Isocitrate. Reaction R01900 (acnB, acnA), as in step 2 of reaction sequence 3.
4) Isocitrate => Glyoxylate. Isocitrate <=> Succinate + Glyoxylate (R00479, EC 4.1.3.1). Catalysed by isocitrate/methylisocitrate lyase: aceA (MPHASIOC01_005153).
5) Acetyl-CoA + Glyoxylate <=> (S)-Malate. (S)-Malate + CoA <=> Acetyl-CoA + H2O + Glyoxylate (R00472, EC 2.3.3.9). Catalysed by malate synthase: aceB (MPHASIOC01_005154).
6) (S)-Malate <=> Oxaloacetate. Reaction R00342 (mdh), as in step 10 of reaction sequence 3.

[Reaction sequence 5]
1) beta-D-Glucose 6-phosphate => D-Glucono-1,5-lactone 6-phosphate. Reaction R02736 (zwf), as in step 1 of reaction sequence 1.
2) D-Glucono-1,5-lactone 6-phosphate => 6-Phospho-D-gluconate. Reaction R02035 (pgl), as in step 2 of reaction sequence 1.
3) 6-Phospho-D-gluconate => 2-Dehydro-3-deoxy-6-phospho-D-gluconate. 6-Phospho-D-gluconate <=> 2-Dehydro-3-deoxy-6-phospho-D-gluconate + H2O (R02036, EC 4.2.1.12). Catalysed by phosphogluconate dehydratase: edd (MPHASIOC01_001536).
4) 2-Dehydro-3-deoxy-6-phospho-D-gluconate <=> D-Glyceraldehyde 3-phosphate + Pyruvate (R05605, EC 4.1.2.14). Catalysed by 2-dehydro-3-deoxyphosphogluconate aldolase / (4S)-4-hydroxy-2-oxoglutarate aldolase: MPHASIOC01_001535.

[Reaction sequence 6]
1) Glycine + Lipoylprotein <=> [Protein]-S8-aminomethyldihydrolipoyllysine + CO2 (R03425, EC 1.4.4.2). Catalysed by glycine cleavage system P protein (glycine dehydrogenase): gcvP (MPHASIOC01_003311).
2) [Protein]-S8-aminomethyldihydrolipoyllysine + Tetrahydrofolate <=> Dihydrolipoylprotein + 5,10-Methylenetetrahydrofolate + Ammonia (R04125, EC 2.1.2.10). Catalysed by glycine cleavage system T protein (aminomethyltransferase): gcvT (MPHASIOC01_003313).
3) Dihydrolipoylprotein => Lipoylprotein. Dihydrolipoylprotein + NAD+ <=> Lipoylprotein + NADH + H+ (R03815, EC 1.8.1.4). Catalysed by dihydrolipoyl dehydrogenase: lpdA.
4) From the substrate of step 2: Glycine + Tetrahydrofolate => Ammonia + 5,10-Methylenetetrahydrofolate. Glycine + Tetrahydrofolate + NAD+ <=> 5,10-Methylenetetrahydrofolate + Ammonia + CO2 + NADH + H+ (R01221, EC 1.4.1.27). Catalysed by glycine cleavage system P protein (glycine dehydrogenase): gcvP; dihydrolipoyl dehydrogenase: lpdA; glycine cleavage system T protein (aminomethyltransferase): gcvT; glycine cleavage system H protein: gcvH (MPHASIOC01_003312).

[Reaction sequence 7]
1) 3-Phospho-D-glycerate => 3-Phosphonooxypyruvate. 3-Phospho-D-glycerate + NAD+ <=> 3-Phosphonooxypyruvate + NADH + H+ (R01513, EC 1.1.1.95). Catalysed by D-3-phosphoglycerate dehydrogenase / 2-oxoglutarate reductase: serA (MPHASIOC01_003321).
2) 3-Phosphonooxypyruvate => O-Phospho-L-serine. O-Phospho-L-serine + 2-Oxoglutarate <=> 3-Phosphonooxypyruvate + L-Glutamate (R04173, EC 2.6.1.52). Catalysed by phosphoserine aminotransferase: serC (MPHASIOC01_000591), MPHASIOC01_002091.
3) O-Phospho-L-serine => L-Serine. O-Phospho-L-serine + H2O <=> L-Serine + Orthophosphate (R00582, EC 3.1.3.3). Catalysed by phosphoserine phosphatase: serB (MPHASIOC01_004595).

[Reaction sequence 8]
1) Pyruvate + Thiamin diphosphate => 2-(alpha-Hydroxyethyl)thiamine diphosphate. Pyruvate + Thiamin diphosphate <=> 2-(alpha-Hydroxyethyl)thiamine diphosphate + CO2 (R00014, EC 1.2.4.1). Catalysed by pyruvate dehydrogenase E1 component: aceE (MPHASIOC01_004492).
2) 2-(alpha-Hydroxyethyl)thiamine diphosphate + Enzyme N6-(lipoyl)lysine <=> [Dihydrolipoyllysine-residue acetyltransferase] S-acetyldihydrolipoyllysine + Thiamin diphosphate (R03270, EC 1.2.4.1). Catalysed by pyruvate dehydrogenase E1 component: aceE.
3) [Dihydrolipoyllysine-residue acetyltransferase] S-acetyldihydrolipoyllysine => Acetyl-CoA + Enzyme N6-(dihydrolipoyl)lysine. Acetyl-CoA + Enzyme N6-(dihydrolipoyl)lysine <=> CoA + [Dihydrolipoyllysine-residue acetyltransferase] S-acetyldihydrolipoyllysine (R02569, EC 2.3.1.12). Catalysed by pyruvate dehydrogenase E2 component (dihydrolipoyllysine-residue acetyltransferase): MPHASIOC01_003153, aceF (MPHASIOC01_004491).
- Alternative to steps 1-3: Pyruvate => Acetyl-CoA. Pyruvate + CoA + NAD+ <=> Acetyl-CoA + CO2 + NADH + H+ (R00209, EC 1.2.1.104). Catalysed by pyruvate dehydrogenase E1 component: aceE; dihydrolipoyl dehydrogenase: lpdA; pyruvate dehydrogenase E2 component (dihydrolipoyllysine-residue acetyltransferase): MPHASIOC01_003153, aceF. Alternatively: 2 Reduced ferredoxin + Acetyl-CoA + CO2 + 2 H+ <=> 2 Oxidized ferredoxin + Pyruvate + CoA (R01196, EC 1.2.7.1). Catalysed by pyruvate-ferredoxin/flavodoxin oxidoreductase: nifJ (MPHASIOC01_000864), nifJ (MPHASIOC01_001342). Alternatively: Pyruvate + CoA + Oxidized flavodoxin <=> Acetyl-CoA + CO2 + Reduced flavodoxin (R10866, EC 1.2.8.1). Catalysed by pyruvate-ferredoxin/flavodoxin oxidoreductase: nifJ.
4) Enzyme N6-(dihydrolipoyl)lysine => Enzyme N6-(lipoyl)lysine. Reaction R07618 (lpdA), as in step 6 of reaction sequence 3.

[Reaction sequence 9]
1) L-Serine => O-Acetyl-L-serine. L-Serine + Acetyl-CoA <=> O-Acetyl-L-serine + CoA (R00586, EC 2.3.1.30). Catalysed by serine O-acetyltransferase: cysE (MPHASIOC01_005369).
2) O-Acetyl-L-serine + Hydrogen sulfide => L-Cysteine. O-Acetyl-L-serine + Hydrogen sulfide <=> L-Cysteine + Acetate (R00897, EC 2.5.1.47). Catalysed by cysteine synthase: MPHASIOC01_004165.

[Reaction sequence 10]
1) Acetyl-CoA <=> Acetyl phosphate. Acetyl-CoA + Orthophosphate <=> CoA + Acetyl phosphate (R00230, EC 2.3.1.8). Catalysed by phosphate acetyltransferase: pta (MPHASIOC01_002620).
2) Acetyl phosphate <=> Acetate. ATP + Acetate <=> ADP + Acetyl phosphate (R00315, EC 2.7.2.1). Catalysed by acetate kinase: ackA (MPHASIOC01_002619).

[Reaction sequence 11 (genes listed for only part of it)]
1) CO2 + D-Ribulose 1,5-bisphosphate => 3-Phospho-D-glycerate. Reaction R00024. No gene is listed for this step.
2) 3-Phospho-D-glycerate <=> 3-Phospho-D-glyceroyl phosphate. Reaction R01512 (pgk), as in step 7 of reaction sequence 2.
3) 3-Phospho-D-glyceroyl phosphate <=> D-Glyceraldehyde 3-phosphate. Reaction R01061 (gapA, gap), as in step 6 of reaction sequence 2.
4) D-Glyceraldehyde 3-phosphate <=> Glycerone phosphate. Reaction R01015 (tpiA), as in step 5 of reaction sequence 2.
5) D-Glyceraldehyde 3-phosphate + Glycerone phosphate <=> D-Fructose 1,6-bisphosphate. Reaction R01068 (MPHASIOC01_000187, MPHASIOC01_000188, fbaA, MPHASIOC01_004786, fbaB), as in step 4 of reaction sequence 2.
6) D-Fructose 1,6-bisphosphate => D-Fructose 6-phosphate. D-Fructose 1,6-bisphosphate + H2O <=> D-Fructose 6-phosphate + Orthophosphate (R00762, EC 3.1.3.11). Catalysed by fructose-1,6-bisphosphatase II: glpX (MPHASIOC01_005315); fructose-1,6-bisphosphatase I: fbp (MPHASIOC01_004895).
7) D-Fructose 6-phosphate + D-Glyceraldehyde 3-phosphate <=> D-Erythrose 4-phosphate + D-Xylulose 5-phosphate. Reaction R01067 (MPHASIOC01_001619, MPHASIOC01_001620, MPHASIOC01_002621, MPHASIOC01_002622, tkt), as in step 8 of reaction sequence 1.
8) D-Erythrose 4-phosphate + Glycerone phosphate => Sedoheptulose 1,7-bisphosphate. Sedoheptulose 1,7-bisphosphate <=> Glycerone phosphate + D-Erythrose 4-phosphate (R01829, EC 4.1.2.13). Catalysed by fructose-bisphosphate aldolase, class II: MPHASIOC01_000187, MPHASIOC01_000188, fbaA, MPHASIOC01_004786; fructose-bisphosphate aldolase, class I: fbaB.
9) From the product of step 7: D-Erythrose 4-phosphate + D-Fructose 6-phosphate <=> Sedoheptulose 7-phosphate + D-Glyceraldehyde 3-phosphate. Reaction R08575 (tal), as in step 7 of reaction sequence 1.
10) From the product of step 8: Sedoheptulose 1,7-bisphosphate => Sedoheptulose 7-phosphate. Reaction R01845. No gene is listed for this step.
11) Sedoheptulose 7-phosphate + D-Glyceraldehyde 3-phosphate <=> D-Ribose 5-phosphate + D-Xylulose 5-phosphate. Reaction R01641 (MPHASIOC01_001619, MPHASIOC01_001620, MPHASIOC01_002621, MPHASIOC01_002622, tkt), as in step 6 of reaction sequence 1.
12) D-Ribose 5-phosphate <=> D-Ribulose 5-phosphate. Reaction R01056 (rpiA), as in step 5 of reaction sequence 1.
13) From the product of step 11: D-Xylulose 5-phosphate <=> D-Ribulose 5-phosphate. Reaction R01529 (MPHASIOC01_000746, rpe), as in step 4 of reaction sequence 1.
14) D-Ribulose 5-phosphate => D-Ribulose 1,5-bisphosphate. ATP + D-Ribulose 5-phosphate <=> ADP + D-Ribulose 1,5-bisphosphate (R01523, EC 2.7.1.19). Catalysed by phosphoribulokinase: MPHASIOC01_003821.

[Reaction sequence 12 (genes listed for only part of it)]
1) Acetyl-CoA <=> Pyruvate. Reaction R01196 (nifJ), as in the alternative to steps 1-3 of reaction sequence 8. Alternatively: Reaction R10866 (nifJ), as in the alternative to steps 1-3 of reaction sequence 8.
2) Pyruvate => Phosphoenolpyruvate. ATP + Pyruvate + H2O <=> AMP + Phosphoenolpyruvate + Orthophosphate (R00199, EC 2.7.9.2). Catalysed by pyruvate, water dikinase: ppsA (MPHASIOC01_001060).
3) Phosphoenolpyruvate => Oxaloacetate. Orthophosphate + Oxaloacetate <=> H2O + Phosphoenolpyruvate + CO2 (R00345, EC 4.1.1.31). Catalysed by phosphoenolpyruvate carboxylase: ppc (MPHASIOC01_005297).
4) Oxaloacetate <=> (S)-Malate. Reaction R00342 (mdh), as in step 10 of reaction sequence 3.
5) (S)-Malate <=> Fumarate. Reaction R01082 (fumA, fumC), as in step 9 of reaction sequence 3.
6) Fumarate <=> Succinate. Reaction R02164 (sdhA, MPHASIOC01_000401, sdhC, sdhD, frdA, MPHASIOC01_004954, frdC, frdD), as in step 8 of reaction sequence 3.
7) Succinate <=> Succinyl-CoA. Reaction R00405 (sucD, sucC), as in step 7 of reaction sequence 3.
8) Succinyl-CoA <=> 2-Oxoglutarate. Reaction R01197. No gene is listed for this step.
9) 2-Oxoglutarate <=> Isocitrate. Reaction R00267 (icd), as in step 3 of reaction sequence 3.
10) Isocitrate => cis-Aconitate. Reaction R01900 (acnB, acnA), as in step 2 of reaction sequence 3.
11) cis-Aconitate => Citrate. Reaction R01325 (acnB, acnA), as in step 2 of reaction sequence 3.
12) Citrate => (3S)-Citryl-CoA. Reaction R01322. No gene is listed for this step.
13) (3S)-Citryl-CoA => Oxaloacetate + Acetyl-CoA. Reaction R00354. No gene is listed for this step.

[Further reactions]
- Acetyl-CoA => Malonyl-CoA. ATP + Acetyl-CoA + HCO3- <=> ADP + Orthophosphate + Malonyl-CoA (R00742, EC 6.4.1.2). Catalysed by acetyl-CoA carboxylase, biotin carboxylase subunit: MPHASIOC01_002206, accC (MPHASIOC01_003742); acetyl-CoA carboxylase carboxyl transferase subunit alpha: accA (MPHASIOC01_004433); acetyl-CoA carboxylase carboxyl transferase subunit beta: accD (MPHASIOC01_002641); acetyl-CoA carboxylase biotin carboxyl carrier protein: MPHASIOC01_002207, accB (MPHASIOC01_003741); acetyl-CoA/propionyl-CoA/long-chain acyl-CoA carboxylase, biotin carboxylase, biotin carboxyl carrier protein: MPHASIOC01_002112.
- 3-Hydroxypropionyl-CoA => Propenoyl-CoA. 3-Hydroxypropionyl-CoA <=> Propenoyl-CoA + H2O (R03045, EC 4.2.1.17). Catalysed by 3-hydroxyacyl-CoA dehydrogenase / enoyl-CoA hydratase / 3-hydroxybutyryl-CoA epimerase: fadJ (MPHASIOC01_002660); 3-hydroxyacyl-CoA dehydrogenase / enoyl-CoA hydratase / 3-hydroxybutyryl-CoA epimerase / enoyl-CoA isomerase: fadB (MPHASIOC01_005203).
- Propanoyl-CoA => (S)-Methylmalonyl-CoA. ATP + Propanoyl-CoA + HCO3- <=> ADP + Orthophosphate + (S)-Methylmalonyl-CoA (R01859, EC 6.4.1.3). Catalysed by acetyl-CoA/propionyl-CoA/long-chain acyl-CoA carboxylase, biotin carboxylase, biotin carboxyl carrier protein: MPHASIOC01_002112.
- Crotonoyl-CoA <=> (S)-3-Hydroxybutanoyl-CoA. (S)-3-Hydroxybutanoyl-CoA <=> Crotonoyl-CoA + H2O (R03026, EC 4.2.1.17). Catalysed by 3-hydroxyacyl-CoA dehydrogenase / enoyl-CoA hydratase / 3-hydroxybutyryl-CoA epimerase: fadJ; 3-hydroxyacyl-CoA dehydrogenase / enoyl-CoA hydratase / 3-hydroxybutyryl-CoA epimerase / enoyl-CoA isomerase: fadB.
- (S)-3-Hydroxybutanoyl-CoA <=> Acetoacetyl-CoA. (S)-3-Hydroxybutanoyl-CoA + NAD+ <=> Acetoacetyl-CoA + NADH + H+ (R01975, EC 1.1.1.35). Catalysed by 3-hydroxyacyl-CoA dehydrogenase / enoyl-CoA hydratase / 3-hydroxybutyryl-CoA epimerase: fadJ; 3-hydroxyacyl-CoA dehydrogenase / enoyl-CoA hydratase / 3-hydroxybutyryl-CoA epimerase / enoyl-CoA isomerase: fadB.
- Acetoacetyl-CoA <=> Acetyl-CoA. 2 Acetyl-CoA <=> CoA + Acetoacetyl-CoA (R00238, EC 2.3.1.9). Catalysed by acetyl-CoA C-acetyltransferase: MPHASIOC01_003263.
- Glycine => L-Serine. 5,10-Methylenetetrahydrofolate + Glycine + H2O <=> Tetrahydrofolate + L-Serine (R00945, EC 2.1.2.1). Catalysed by glycine hydroxymethyltransferase: glyA (MPHASIOC01_002834).
- (S)-Malate <=> Pyruvate. (S)-Malate + NAD+ <=> Pyruvate + CO2 + NADH + H+ (R00214, EC 1.1.1.38). Catalysed by malate dehydrogenase (oxaloacetate-decarboxylating): MPHASIOC01_003515.
- Acetate => Acetyl-CoA. ATP + Acetate + CoA <=> AMP + Diphosphate + Acetyl-CoA (R00235, EC 6.2.1.1). Catalysed by acetyl-CoA synthetase: acs (MPHASIOC01_005069).
- CO2 => Formate. CO2 + Hydrogen <=> Formate (R12754, EC 1.17.98.5). Catalysed by formate dehydrogenase (hydrogenase) / hydrogen-dependent carbon dioxide reductase: fdhF (MPHASIOC01_003986), fdhF (MPHASIOC01_005068).
- 10-Formyltetrahydrofolate => 5,10-Methenyltetrahydrofolate. 5,10-Methenyltetrahydrofolate + H2O <=> 10-Formyltetrahydrofolate + H+ (R01655, EC 3.5.4.9). Catalysed by methylenetetrahydrofolate dehydrogenase (NADP+) / methenyltetrahydrofolate cyclohydrolase: folD (MPHASIOC01_004093).
- 5,10-Methenyltetrahydrofolate => 5,10-Methylenetetrahydrofolate. 5,10-Methylenetetrahydrofolate + NADP+ <=> 5,10-Methenyltetrahydrofolate + NADPH (R01220, EC 1.5.1.5). Catalysed by methylenetetrahydrofolate dehydrogenase (NADP+) / methenyltetrahydrofolate cyclohydrolase: folD.
- 5,10-Methylenetetrahydrofolate => 5-Methyltetrahydrofolate. 5-Methyltetrahydrofolate + NAD+ <=> 5,10-Methylenetetrahydrofolate + NADH + H+ (R07168, EC 1.5.1.54). Catalysed by methylenetetrahydrofolate reductase (NADH): metF (MPHASIOC01_005299).
- 2-Dehydro-3-deoxy-D-gluconate => 2-Dehydro-3-deoxy-6-phospho-D-gluconate. ATP + 2-Dehydro-3-deoxy-D-gluconate <=> ADP + 2-Dehydro-3-deoxy-6-phospho-D-gluconate (R01541, EC 2.7.1.45). Catalysed by 2-dehydro-3-deoxygluconokinase: MPHASIOC01_000257, MPHASIOC01_000295.
- Oxaloacetate => Phosphoenolpyruvate. ATP + Oxaloacetate <=> ADP + Phosphoenolpyruvate + CO2 (R00341, EC 4.1.1.49). Catalysed by phosphoenolpyruvate carboxykinase (ATP): pckA (MPHASIOC01_003848).
- (S)-Malate <=> Pyruvate + CO2. (S)-Malate + NADP+ <=> Pyruvate + CO2 + NADPH + H+ (R00216, EC 1.1.1.40). Catalysed by malate dehydrogenase (oxaloacetate-decarboxylating)(NADP+): maeB (MPHASIOC01_002756).
- D-Ribose 5-phosphate <=> 5-Phospho-alpha-D-ribose 1-diphosphate. ATP + D-Ribose 5-phosphate <=> AMP + 5-Phospho-alpha-D-ribose 1-diphosphate (R01049, EC 2.7.6.1). Catalysed by ribose-phosphate pyrophosphokinase: prs (MPHASIOC01_001447), prs (MPHASIOC01_003817).
- (Z)-But-2-ene-1,2,3-tricarboxylate <=> (2S,3R)-3-Hydroxybutane-1,2,3-tricarboxylate. (2S,3R)-3-Hydroxybutane-1,2,3-tricarboxylate <=> (Z)-But-2-ene-1,2,3-tricarboxylate + H2O (R04425, EC 4.2.1.99). Catalysed by aconitate hydratase 2 / 2-methylisocitrate dehydratase: acnB; aconitate hydratase A / 2-methylisocitrate dehydratase: acnA.
- Succinate semialdehyde <=> 4-Hydroxybutanoic acid. 4-Hydroxybutanoic acid + NAD+ <=> Succinate semialdehyde + NADH + H+ (R01644, EC 1.1.1.61). Catalysed by 4-hydroxybutyrate dehydrogenase / sulfolactaldehyde 3-reductase: yihU (MPHASIOC01_002166).
- Crotonoyl-CoA => Butanoyl-CoA. Butanoyl-CoA + NAD+ <=> Crotonoyl-CoA + NADH + H+ (R01171, EC 1.3.1.44). Catalysed by enoyl-[acyl-carrier protein] reductase / trans-2-enoyl-CoA reductase (NAD+): MPHASIOC01_002094.
- 2-Oxoglutarate => Succinyl-CoA. 2-Oxoglutarate + CoA + NAD+ <=> Succinyl-CoA + CO2 + NADH + H+ (R08549, EC 1.2.1.105). Catalysed by 2-oxoglutarate dehydrogenase E1 component: sucA; dihydrolipoyl dehydrogenase: lpdA; 2-oxoglutarate dehydrogenase E2 component (dihydrolipoamide succinyltransferase): odhB.
- alpha-D-Glucose 6-phosphate <=> beta-D-Fructose 6-phosphate (R02740, EC 5.3.1.9). Catalysed by glucose-6-phosphate isomerase: pgi.
- L-Serine => Ammonia + Pyruvate. L-Serine <=> Pyruvate + Ammonia (R00220, EC 4.3.1.17, 4.3.1.19). Catalysed by L-serine dehydratase: sdaA (MPHASIOC01_001490), MPHASIOC01_002675; threonine dehydratase: ilvA (MPHASIOC01_005269).
- Ammonia => Carbamoyl phosphate. ATP + Ammonia + HCO3- <=> ADP + Carbamoyl phosphate + H2O (R00150, EC 2.7.2.2). Catalysed by carbamate kinase: arcC (MPHASIOC01_004862).
- Formate => CO2. Formate + NAD+ <=> H+ + CO2 + NADH (R00519, EC 1.17.1.9). Catalysed by formate dehydrogenase major subunit: fdnG (MPHASIOC01_000201); formate dehydrogenase iron-sulfur subunit: fdxH (MPHASIOC01_000200), fdxH (MPHASIOC01_001659); formate dehydrogenase subunit gamma: fdoI (MPHASIOC01_000199), fdoI (MPHASIOC01_001658).
- D-Gluconic acid => 6-Phospho-D-gluconate. ATP + D-Gluconic acid <=> ADP + 6-Phospho-D-gluconate (R01737, EC 2.7.1.12). Catalysed by gluconokinase: gntK (MPHASIOC01_000382), MPHASIOC01_004713.
- Formaldehyde => Formate. S-Formylglutathione + H2O <=> Formate + Glutathione (R00527, EC 3.1.2.12). Catalysed by S-formylglutathione hydrolase: fghA (MPHASIOC01_000310).
- Formaldehyde => Formate. S-(Hydroxymethyl)glutathione + NAD+ <=> S-Formylglutathione + NADH + H+ (R06983, EC 1.1.1.284). Catalysed by S-(hydroxymethyl)glutathione dehydrogenase / alcohol dehydrogenase: MPHASIOC01_000309.
- D-Glucono-1,5-lactone => D-Gluconic acid. D-Glucono-1,5-lactone + H2O <=> D-Gluconic acid (R01519, EC 3.1.1.17). Catalysed by gluconolactonase: MPHASIOC01_000132.

This pathway is Carbon metabolism - Mangrovibacter phragmitis.
KEGG pathway mphg01200
Class: Pathway map

[Modules complete in this genome]
- Serine biosynthesis, glycerate-3P => serine (M00020)
- Cysteine biosynthesis, serine => cysteine (M00021)
- Citrate cycle, first carbon oxidation, oxaloacetate => 2-oxoglutarate (M00010)
- Citrate cycle, second carbon oxidation, 2-oxoglutarate => oxaloacetate (M00011)
- Glyoxylate cycle (M00012)
- Glycolysis, core module involving three-carbon compounds (M00002)
- Pentose phosphate pathway (Pentose phosphate cycle) (M00004)
- PRPP biosynthesis, ribose-5P => PRPP (M00005)
- Pentose phosphate pathway, oxidative phase, glucose-6P => ribulose-5P (M00006)
- Glycolysis (Embden-Meyerhof pathway), glucose => pyruvate (M00001)
- Pentose phosphate pathway, non-oxidative phase, fructose-6P => ribose-5P (M00007)
- Entner-Doudoroff pathway, glucose-6P => glyceraldehyde-3P + pyruvate (M00008)
- Citrate cycle (TCA cycle, Krebs cycle) (M00009)
- Glycine cleavage system (M00621)
- Phosphate acetyltransferase-acetate kinase pathway, acetyl-CoA => acetate (M00579)
- CAM (Crassulacean acid metabolism), dark (M00168)
- Pyruvate oxidation, pyruvate => acetyl-CoA (M00307)
